Porphyrin metabolism - Haemophilus influenzae 477
KEGG pathway hiw00860
Organism: Haemophilus influenzae 477 (Prokaryotes > Bacteria > other Gammaproteobacteria > Haemophilus)
Genes are placed on KEGG's reference pathway by orthology. The organism may not use every step.
Class: Metabolism > Metabolism of cofactors and vitamins

Porphyrins are a group of chemical compounds with the backbone ring structure consisting of four linked pyrrole units. Metal complexes of porphyrins, as well as those of corrinoids with the one-carbon shorter ring structure, play important biological roles. They include iron-containing heme, magnesium-containing chlorophyll, nickel-containing coenzyme F430 and cobalt-containing cobamide (such as vitamin B12 coenzyme) as shown in this map.

Reactions
* Uroporphyrinogen III => Precorrin 2. 2 S-Adenosyl-L-methionine + Uroporphyrinogen III <=> 2 S-Adenosyl-L-homocysteine + Precorrin 2 (R03194, EC 2.1.1.107). Catalysed by uroporphyrin-III C-methyltransferase: NTHI477_01011.
* L-Glutamate => L-Glutamyl-tRNA(Glu). tRNA(Glu) + L-Glutamate + ATP <=> L-Glutamyl-tRNA(Glu) + Diphosphate + AMP (R05578, EC 6.1.1.17). Catalysed by glutamyl-tRNA synthetase: gltX (NTHI477_01316).
* Protoporphyrin => Heme. Protoporphyrin + Fe2+ <=> Heme + 2 H+ (R00310, EC 4.98.1.1). Catalysed by protoporphyrin/coproporphyrin ferrochelatase: hemH (NTHI477_00577).
* Coproporphyrin III => Fe-coproporphyrin III. Fe-coproporphyrin III + 2 H+ <=> Coproporphyrin III + Fe2+ (R11329, EC 4.99.1.9). Catalysed by protoporphyrin/coproporphyrin ferrochelatase: hemH.
* Heme => Biliverdin-IX-delta + Fe2+. Heme + 3 Reduced acceptor + 3 Oxygen <=> Biliverdin-IX-delta + CO + Fe2+ + 3 Acceptor + 3 H2O (R11816, EC 1.14.99.58). Catalysed by heme oxygenase (biliverdin-IX-beta and delta-forming): NTHI477_00851.
* Heme => Biliverdin-IX-beta + Fe2+. Heme + 3 Reduced acceptor + 3 Oxygen <=> Biliverdin-IX-beta + CO + Fe2+ + 3 Acceptor + 3 H2O (R11817, EC 1.14.99.58). Catalysed by heme oxygenase (biliverdin-IX-beta and delta-forming): NTHI477_00851.

Compounds on the reference map, across all species
L-Glutamate; Heme; Glycine; L-Threonine; Cobamide coenzyme; 5-Aminolevulinate; Bilirubin; Biliverdin; Cytochrome c; Cob(II)alamin; Siroheme; Cob(I)alamin; Porphobilinogen; Aquacob(III)alamin; Hydroxymethylbilane; Uroporphyrinogen III; Protoporphyrinogen IX; Hemoglobin; Chlorophyllide; Protoporphyrin; Precorrin 2; Uroporphyrin III; 4,5-Dioxopentanoate; Cyanocobalamin; Protochlorophyllide; L-Glutamyl-tRNA(Glu); Transferrin[Fe(II)]2; Dimethylbenzimidazole; Transferrin[Fe(III)]2; (R)-1-Aminopropan-2-ol; Coproporphyrinogen III; Aminoimidazole ribotide; Magnesium protoporphyrin; (S)-4-Amino-5-oxopentanoate; D-1-Aminopropan-2-ol O-phosphate; Magnesium protoporphyrin monomethyl ester; N1-(5-Phospho-alpha-D-ribosyl)-5,6-dimethylbenzimidazole; Chlorophyll a; Chlorophyll b; Uroporphyrinogen I; Uroporphyrin I; Coproporphyrinogen I; Coproporphyrin I; Coproporphyrin III; Precorrin 3A; Cobyrinate; Cobinamide; alpha-Ribazole; Coenzyme F430; Sirohydrochlorin; Apoferritin; Apotransferrin; Oxyhemoglobin; Myoglobin; Cytochrome a; Catalase; Peroxidase; (3Z)-Phycocyanobilin; Bilirubin beta-diglucuronide; L-Urobilinogen; I-Urobilinogen; D-Urobilinogen; L-Urobilin; Urobilin; D-Urobilin; Pheophytin a; Bacteriopheophytin; (3Z)-Phycoerythrobilin; (3Z)-Phytochromobilin; Precorrin 6Y; Precorrin 6X; Hydrogenobyrinate; Precorrin 3B; Precorrin 4; Precorrin 8X; Precorrin 5; Hydrogenobyrinate a,c diamide; Cob(II)yrinate a,c diamide; Cob(I)yrinate a,c diamide; Adenosyl cobyrinate a,c diamide; Adenosyl cobyrinate hexaamide; Adenosyl cobinamide; Adenosyl cobinamide phosphate; Adenosine-GDP-cobinamide; Bacteriochlorophyll a; Bacteriochlorophyll b; Cobalt-sirohydrochlorin; Cobalt-precorrin 4; Cobalt-precorrin 6; Cobalt-dihydro-precorrin 6; Cobalt-precorrin 8; 15,16-Dihydrobiliverdin; 13(1)-Hydroxy-magnesium-protoporphyrin IX 13-monomethyl ester; 13(1)-Oxo-magnesium-protoporphyrin IX 13-monomethyl ester; Divinylprotochlorophyllide; Divinyl chlorophyllide a; Divinylchlorophyll a; Zn-Bacteriochlorophyll a; L-Threonine O-3-phosphate; Fe2+; Fe3+; Heme A; Heme O; Cobalt-precorrin 5A; Cobalt-precorrin 5B; Cobalt-precorrin 7; 7(1)-Hydroxychlorophyllide a; Chlorophyllide b; Cobalt-factor III; Pheophorbide a; Red chlorophyll catabolite; Pyropheophorbide a; Primary fluorescent chlorophyll catabolite; 7(1)-Hydroxychlorophyll a; 3-Vinylbacteriochlorophyllide a; 3-Hydroxyethylbacteriochlorophyllide a; 3-Hydroxyethylchlorophyllide a; Bacteriochlorophyllide a; Bacteriochlorophyllide b; 8-Ethyl-12-methyl-3-vinylbacteriochlorophyllide d; Bacteriochlorophyllide d; Bacteriochlorophyllide c; Bacteriochlorophyll d; Bacteriochlorophyll c; Ferritin; 5-Oxo-delta-bilirubin; Geranylgeranyl bacteriochlorophyllide a; Fe-coproporphyrin III; 8,12-Diethyl-3-vinylbacteriochlorophyllide d; 12-Ethyl-8-propyl-3-vinylbacteriochlorophyllide d; 12-Ethyl-8-isobutyl-3-vinylbacteriochlorophyllide d; 8-Ethyl-12-methylbacteriochlorophyllide d; 8,12-Diethylbacteriochlorophyllide d; 12-Ethyl-8-propylbacteriochlorophyllide d; 12-Ethyl-8-isobutylbacteriochlorophyllide d; Geranylgeranyl bacteriochlorophyllide b; Nickel-sirohydrochlorin; Nickel-sirohydrochlorin a,c-diamide; 15,17(3)-Seco-F430-17(3)-acid; Bacteriochlorophyllide e; Biliverdin-IX-delta; Biliverdin-IX-beta; 5-Hydroxybenzimidazole; 12,18-Didecarboxysiroheme; Dihydro-heme d1; Heme d1; 5-Methoxybenzimidazole; 5-Methoxy-6-methylbenzimidazole

Related pathways
* Purine metabolism; Alanine, aspartate and glutamate metabolism; Glycine, serine and threonine metabolism; Riboflavin metabolism
